AGORA2 Escherichia coli C844 97: Terpenoid backbone biosynthesis
Organism: Escherichia coli C844 97
20 reactions and 17 genes.

reaction | equation | compartment | EC | gene rule | PMID
DXPS: 1-deoxy-D-xylulose 5-phosphate synthase | Glyceraldehyde 3-phosphate + H+ + Pyruvate => CO2 + 1-deoxy-D-xylulose 5-phosphate | cytosol | 4.1.3.37 | 1126932.3.3393.peg | -
DXPRIr: 1-deoxy-D-xylulose reductoisomerase, reversible | 1-deoxy-D-xylulose 5-phosphate + H+ + NADPH <=> 2-C-methyl-D-erythritol 4-phosphate + NADP+ | cytosol | 1.1.1.267 | ECC84497_RS11820 or WP_000811916.1 | -
MEPCT: 2-C-methyl-D-erythritol 4-phosphate cytidylyltransferase | 2-C-methyl-D-erythritol 4-phosphate + CTP + H+ => 4-(cytidine 5-diphospho)-2-C-methyl-D-erythritol + Diphosphate | cytosol | 2.7.7.60 | ECC84497_RS15540 or WP_000246134.1 | -
CDPMEK: 4-(cytidine 5-diphospho)-2-C-methyl-D-erythritol kinase | 4-(cytidine 5-diphospho)-2-C-methyl-D-erythritol + ATP => 2-phospho-4-(cytidine 5-diphospho)-2-C-methyl-D-erythritol + ADP + H+ | cytosol | 2.7.1.148 | ECC84497_RS06100 | -
MECDPS: 2-C-methyl-D-erythritol 2,4-cyclodiphosphate synthase | 2-phospho-4-(cytidine 5-diphospho)-2-C-methyl-D-erythritol => 2-C-methyl-D-erythritol 2,4-cyclodiphosphate + CMP | cytosol | 4.6.1.12 | ECC84497_RS15545 or WP_001219242.1 | -
MECDPDH2: 2C-methyl-D-erythritol 2,4 cyclodiphosphate dehydratase | 2-C-methyl-D-erythritol 2,4-cyclodiphosphate + NADH => 1-hydroxy-2-methyl-2-(E)-butenyl 4-diphosphate + H2O + NAD+ | cytosol | 1.17.7.1 | ECC84497_RS01320 | -
DMPPS: 1-hydroxy-2-methyl-2-(E)-butenyl 4-diphosphate reductase (dmpp) | 1-hydroxy-2-methyl-2-(E)-butenyl 4-diphosphate + H+ + NADH => Dimethylallyl diphosphate + H2O + NAD+ | cytosol | 1.17.1.2 | ECC84497_RS08855 or WP_001166386.1 | -
DMADPMAT: Dimethylallyl-diphosphate:aspulvinone-E dimethylallyltransferase | Aspulvinone E + 2 Dimethylallyl diphosphate <=> Aspulvinone H + 2 Diphosphate | cytosol | - | ECC84497_RS18225 | -
DMPPS2r: 4-hydroxy-3-methylbut-2-enyl diphosphate reductase (NADP), reversible | 1-hydroxy-2-methyl-2-(E)-butenyl 4-diphosphate + H+ + NADPH <=> Dimethylallyl diphosphate + H2O + NADP+ | cytosol | 1.17.1.2 | ECC84497_RS08855 or WP_001166386.1 | -
LCNGDMAT: dimethylallyl-diphosphate:leachianone-G 2-dimethylallyltransferase | Dimethylallyl diphosphate + Leachianone G <=> Diphosphate + Sophoraflavanone G | cytosol | - | ECC84497_RS18960 | -
NGNDMAT: dimethylallyl-diphosphate:naringenin 8-dimethylallyltransferase | Dimethylallyl diphosphate + Naringenin <=> Flavaprenin + Diphosphate | cytosol | - | ECC84497_RS22230 or WP_001305044.1 | -
IPDPS: 1-hydroxy-2-methyl-2-(E)-butenyl 4-diphosphate reductase (ipdp) | 1-hydroxy-2-methyl-2-(E)-butenyl 4-diphosphate + H+ + NADH => H2O + Isopentenyl diphosphate + NAD+ | cytosol | 1.17.1.2 | WP_001166386.1 or ECC84497_RS08855 | -
GGTT: geranylgeranyltranstransferase | 2-trans,6-trans,10-trans-geranylgeranyl diphosphate(3-) + Isopentenyl diphosphate => all-trans-Pentaprenyl diphosphate + Diphosphate | cytosol | 2.5.1.81 | ECC84497_RS08400 | -
PPTT: trans-pentaprenyltranstransferase | Isopentenyl diphosphate + all-trans-Pentaprenyl diphosphate => all-trans-Hexaprenyl diphosphate + Diphosphate | cytosol | 2.5.1.90 | ECC84497_RS08400 | -
HEXTT: trans-hexaprenyltranstransferase | all-trans-Hexaprenyl diphosphate + Isopentenyl diphosphate => all-trans-Heptaprenyl diphosphate + Diphosphate | cytosol | 2.5.1.30 | ECC84497_RS08400 | -
HETT: all-trans-Heptaprenyltransferase | all-trans-Heptaprenyl diphosphate + Isopentenyl diphosphate => all-trans-Octaprenyl diphosphate + Diphosphate | cytosol | 2.5.1.90 | ECC84497_RS08400 | -
PREN: prenyl transferase | Farnesyl diphosphate + 4 Isopentenyl diphosphate => all-trans-Heptaprenyl diphosphate + 4 Diphosphate | cytosol | 2.5.1.30 | - | -
IPDPS2: isopentenyl-diphosphateNAD(P)+ oxidoreductase | 1-hydroxy-2-methyl-2-(E)-butenyl 4-diphosphate + H+ + NADPH => H2O + Isopentenyl diphosphate + NADP+ | cytosol | 1.17.1.2 | WP_001166386.1 or ECC84497_RS08855 | -
PCYSOR: S-prenyl-L-cysteine:oxygen oxidoreductase | H2O + O2 + Prenyl-L-cysteine => L-cysteine + Hydrogen peroxide + Prenal | cytosol | - | WP_001305659.1 | -
SDPNPT: solanesyl-diphosphate:4-hydroxybenzoate nonaprenyltransferase | 4-hydroxybenzoate + all-trans-Nonaprenyl diphosphate; solanesyl diphosphate <=> Nonaprenyl-4-hydroxybenzoate + Diphosphate | cytosol | - | ECC84497_RS18225 | -